Fructose and mannose metabolism in Streptococcus agalactiae MRI Z1 199
Subsystem of AGORA2 Streptococcus agalactiae MRI Z1 199, a genome-scale metabolic model of Streptococcus agalactiae MRI Z1 199, version 2.01. It holds 16 reactions and 24 genes.

1. ATP:erythritol 4-phosphotransferase
   ATP + Erythritol ⇌ ADP + D-Erythritol 4-phosphate  (cytosol)
   Genes: SAG0112_RS120015 or glpK [WP_000093527.1]

2. Fructose-2, 6-Bisphosphate 2-Phosphatase, EC 3.1.3.46
   beta-D-fructofuranose 2,6-bisphosphate(4-) + H2O → D-Fructose 6-phosphate + phosphate  (cytosol)
   Genes: SAG0112_RS117900
   KEGG R02731; MetaNetX MNXR99466

3. ADP:D-fructose-6-phosphate 1-phosphotransferase
   ADP + D-Fructose 6-phosphate ⇌ AMP + D-Fructose 1,6-bisphosphate + H+  (cytosol)
   Genes: WP_000065860.1 or SAG0112_RS117640

4. ITP:D-fructose-6-phosphate 1-phosphotransferase
   D-Fructose 6-phosphate + ITP(3-) ⇌ D-Fructose 1,6-bisphosphate + H+ + IDP(3-)  (cytosol)
   Genes: SAG0112_RS113430

5. D-Fructose-6-phosphate D-erythrose-4-phosphate-lyase, EC 4.1.2.22
   D-Fructose 6-phosphate + phosphate → Acetyl phosphate + D-Erythrose 4-phosphate + H2O  (cytosol)
   Genes: SAG0112_RS113565
   MetaNetX MNXR84793

6. Mannose-6-Phosphate Isomerase, EC 5.3.1.8
   D-Mannose 6-phosphate ⇌ D-Fructose 6-phosphate  (cytosol)
   Genes: WP_001294263.1 or SAG0112_RS119365 or SAG0112_RS119535
   KEGG R01819; MetaNetX MNXR101382

7. UTP:D-Fructose-6-Phosphate 1-Phosphotransferase
   D-Fructose 6-phosphate + UTP → D-Fructose 1,6-bisphosphate + H+ + UDP  (cytosol)
   Genes: SAG0112_RS113430
   MetaNetX MNXR105312

8. Fucokinase, EC 2.7.1.52
   ATP + L-fucose → ADP + L-Fucose 1-phosphate + H+  (cytosol)
   Genes: WP_000640758.1 or SAG0112_RS118495
   MetaNetX MNXR99595

9. Rhamnulose-1-phosphate aldolase, EC 4.1.2.19
   L-Rhamnulose 1-phosphate ⇌ Dihydroxyacetone phosphate + (S)-lactaldehyde  (cytosol)
   Genes: SAG0112_RS113565
   MetaNetX MNXR84117

10. D-Fructose 1-Phosphate D-Glyceraldehyde-3-Phosphate-Lyase, EC 4.1.2.13
   D-Fructose 1-phosphate ⇌ Dihydroxyacetone phosphate + D-Glyceraldehyde  (cytosol)
   Genes: SAG0112_RS117680
   Rhea 30854; KEGG R02568; MetaNetX MNXR99460

11. Triokinase, EC 2.7.1.28
   ATP + D-Glyceraldehyde → ADP + Glyceraldehyde 3-phosphate + H+  (cytosol)
   Genes: SAG0112_RS112075 or WP_000869898.1 or SAG0112_RS0110590 or SAG0112_RS110985
   KEGG R01059; MetaNetX MNXR104940

12. salicylaldehyde:NAD+ oxidoreductase
   H2O + NAD+ + Salicylaldehyde ⇌ 2 H+ + NADH + Salicylic acid, o-Hydroxybenzoic acid  (cytosol)
   Genes: WP_000542452.1 or SAG0112_RS110890

13. xylose isomerase, EC 5.3.1.5
   D-glucose ⇌ D-Fructose  (cytosol)
   Genes: QOR44_RS02235 [WP_000148892.1] or SAG0112_RS117130
   MetaNetX MNXR93649

14. Hexokinase (D-Fructose:ATP), EC 2.7.1.1, 2.7.1.4
   ATP + D-Fructose → ADP + D-Fructose 6-phosphate + H+  (cytosol)
   Genes: SAG0112_RS119540 or WP_000164268.1
   KEGG R00867; MetaNetX MNXR100614

15. Ketohexokinase, EC 2.7.1.3
   ATP + D-Fructose → ADP + D-Fructose 1-phosphate + H+  (cytosol)
   Genes: SAG0112_RS111465
   Rhea 18148; KEGG R00866; MetaNetX MNXR100936

16. UTP:D-Tagatose 6-phosphate 1-phosphotransferase
   D-Tagatose 6-phosphate + UTP ⇌ H+ + D-Tagatose 1,6-biphosphate + UDP  (cytosol)
   Genes: SAG0112_RS113430

Genes: WP_000065860.1, SAG0112_RS117640, SAG0112_RS120015, glpK, SAG0112_RS113565, SAG0112_RS117680, SAG0112_RS117900, WP_000640758.1, SAG0112_RS118495, SAG0112_RS119540, WP_000164268.1, SAG0112_RS113430, SAG0112_RS111465, WP_001294263.1, SAG0112_RS119365, SAG0112_RS119535, WP_000542452.1, SAG0112_RS110890, SAG0112_RS112075, WP_000869898.1, SAG0112_RS0110590, SAG0112_RS110985, QOR44_RS02235, SAG0112_RS117130